Cardiolipin Biosynthesis CL(18:0/20:2(11Z,14Z)/22:5(7Z,10Z,13Z,16Z,19Z)/18:0) (SMP0651059)

Organism: Rattus norvegicus
Category: Metabolite Pathway / Metabolic
Propagated by homology from SMP0213152

Summary
Cardiolipin (CL) is an important component of the inner mitochondrial membrane where it constitutes about 20% of the total lipid composition. It is essential for the optimal function of numerous enzymes that are involved in mitochondrial energy metabolism (Wikipedia). Cardiolipin biosynthesis occurs mainly in the mitochondria, but there also exists an alternative synthesis route for CDP-diacylglycerol that takes place in the endoplasmic reticulum. This second route may supplement this pathway. All membrane-localized enzymes are coloured dark green in the image. First, dihydroxyacetone phosphate (or glycerone phosphate) from glycolysis is used by the cytosolic enzyme glycerol-3-phosphate dehydrogenase [NAD(+)] to synthesize sn-glycerol 3-phosphate. Second, the mitochondrial outer membrane enzyme glycerol-3-phosphate acyltransferase esterifies an acyl-group to the sn-1 position of sn-glycerol 3-phosphate to form 1-acyl-sn-glycerol 3-phosphate (lysophosphatidic acid or LPA). Third, the enzyme 1-acyl-sn-glycerol-3-phosphate acyltransferase converts LPA into phosphatidic acid (PA or 1,2-diacyl-sn-glycerol 3-phosphate) by esterifying an acyl-group to the sn-2 position of the glycerol backbone. PA is then transferred to the inner mitochondrial membrane to continue cardiolipin synthesis. Fourth, magnesium-dependent phosphatidate cytidylyltransferase catalyzes the conversion of PA into CDP-diacylglycerol. Fifth, CDP-diacylglycerol--glycerol-3-phosphate 3-phosphatidyltransferase synthesizes phosphatidylglycerophosphate (PGP). Sixth, phosphatidylglycerophosphatase and protein-tyrosine phosphatase dephosphorylates PGP to form phosphatidylglycerol (PG). Last, cardiolipin synthase catalyzes the synthesis of cardiolipin by transferring a phosphatidyl group from a second CDP-diacylglycerol to PG. It requires a divalent metal cation cofactor.

References
PMID 15057822, PMID 22673903, PMID 15489334, PMID 15632090